Miscellaneous in Streptococcus agalactiae FSL S3 137
Subsystem of AGORA2 Streptococcus agalactiae FSL S3 137, a genome-scale metabolic model of Streptococcus agalactiae FSL S3 137, version 2.01. It holds 8 reactions and 11 genes.

1. D-Glyceraldehyde 3-phosphate phosphatase
   L-arginine + Glyceraldehyde 3-phosphate <-> H+ + L-N2-(2-Carboxyethyl)arginine + phosphate  (cytosol)
   Genes: SAG0043_RS116410 or SAG0043_RS116610 or WP_001226242.1 or murA [WP_000357877.1]

2. Carboxylic Acid Dissociation, EC 4.2.1.1
   CO2 + H2O <-> H+ + Bicarbonate  (cytosol)
   Genes: SAG0043_RS112945 or (QOR44_RS00825 [WP_000214743.1] or WP_000683374.1)

3. alcohol:NAD+ oxidoreductase
   2-Hydroxymethylnaphthalene + NAD+ <-> 2-Naphthaldehyde + H+ + NADH  (cytosol)
   Genes: SAG0043_RS118525 or SAG0043_RS118520 or QOR44_RS07990 [WP_001200719.1]

4. alcohol:NAD+ oxidoreductase
   1-Hydroxymethylnaphthalene + NAD+ <-> 1-Naphthaldehyde + H+ + NADH  (cytosol)
   Genes: QOR44_RS07990 [WP_001200719.1] or SAG0043_RS118525 or SAG0043_RS118520

5. primary_alcohol:NAD+ oxidoreductase
   Primary alcohol + NAD+ <-> Aldehyde + H+ + NADH  (cytosol)
   Genes: QOR44_RS07990 [WP_001200719.1] or SAG0043_RS118525 or SAG0043_RS118520

6. Secondary_alcohol:NAD+ oxidoreductase
   Secondary alcohol + NAD+ <-> H+ + Ketone + NADH  (cytosol)
   Genes: QOR44_RS07990 [WP_001200719.1] or SAG0043_RS118525 or SAG0043_RS118520

7. CTP:D-Tagatose 6-Phosphate 1-Phosphotransferase
   D-tagatofuranose 6-phosphate(2-) + CTP <-> D-tagatofuranose 1,6-bisphosphate(4-) + CDP + H+  (cytosol)
   Genes: SAG0043_RS114480

8. ITP:D-Tagatose 6-Phosphate 1-Phosphotransferase
   D-tagatofuranose 6-phosphate(2-) + ITP(3-) <-> D-tagatofuranose 1,6-bisphosphate(4-) + H+ + IDP(3-)  (cytosol)
   Genes: SAG0043_RS114480